Fatty Acid Metabolism in an organism or community that the file does not name
Subsystem of SRR9206447.asm1 (Gibbons-Lab/2021_microbiome_course_data), a genome-scale metabolic model of an organism or community that the file does not name. It holds 59 reactions and 12 genes.
The model file names no subsystems; reactions are grouped by the subsystem or pathway that their identifiers have in BiGG, VMH, KEGG or MetaCyc, so a group may be only a fragment of its pathway.

1. 3 hydroxyacyl CoA dehydratase  3 hydroxynonanoyl CoA (ECOAH15)
   H2O + Nona 2 enoyl CoA <-> 3 Hydroxynonanoyl CoA  (cytosol)
   Genes: k141_87_22

2. 3 hydroxyacyl CoA dehydrogenase  3 oxononaryl CoA (HACD11i)
   3 Hydroxynonanoyl CoA + NAD+ -> 3 Oxononanoyl CoA + H+ + NADH  (cytosol)
   Genes: k141_24_67

3. 3 hydroxyacyl CoA dehydratase  3 hydroxy 6 acetylthiohexanoyl CoA (ECOAH23)
   6 acetylthiohex 2 enoyl CoA + H2O <-> 3 Hydroxy 6 acetylthiohexanoyl CoA  (cytosol)
   Genes: k141_87_22

4. 3 hydroxyacyl CoA dehydrogenase  3 oxo 6acetylthiohexanoyl CoA (HACD19i)
   3 Hydroxy 6 acetylthiohexanoyl CoA + NAD+ -> 3 Oxo 6 acetylthiohexanoyl CoA + H+ + NADH  (cytosol)
   Genes: k141_24_67

5. 3 hydroxyacyl CoA dehydratase  3 hydroxy  11Z  octadecenyl CoA (ECOAH25)
   3 hydroxy 11Z octadecenyl CoA <-> H2O + Trans cis octadeca 2 11 dienoyl CoA  (cytosol)
   Genes: k141_87_22

6. Acyl CoA dehydrogenase  vaccenyl CoA (ACOAD22f)
   FAD + Vaccenyl coenzyme A <-> FADH2 + Trans cis octadeca 2 11 dienoyl CoA  (cytosol)

7. 3 hydroxyacyl CoA dehydratase  3 hydroxy  7Z  tetradecenyl CoA (ECOAH27)
   S 3 hydroxy 7Z tetradecenyl CoA <-> H2O + Trans cis tetradeca 2 7 dienoyl CoA  (cytosol)
   Genes: k141_87_22

8. 3 hydroxyacyl CoA dehydratase  3 hydroxy  5Z  dodedecenyl CoA (ECOAH28)
   S 3 hydroxy 5Z dodedecenyl CoA <-> Trans cis dodedeca 2 5 dienoyl CoA + H2O  (cytosol)
   Genes: k141_87_22

9. 3 hydroxyacyl CoA dehydratase  3 hydroxy  5Z  tetradecenyl CoA (ECOAH31)
   3-hydroxy-(5Z)-dodecenoyl-CoA <-> H2O + Trans cis tetradeca 2 5 dienoyl CoA  (cytosol)
   Genes: k141_87_22

10. 3 hydroxyacyl CoA dehydratase  3 hydroxy  5Z 8Z  tetradec dienyl CoA (ECOAH36)
   S 3 hydroxy 5Z 8Z tetradecedienyl CoA <-> H2O + Trans cis cis tetradec 2 5 8 trienoyl CoA  (cytosol)
   Genes: k141_87_22

11. 3 hydroxyacyl CoA dehydratase  3 hydroxy  6Z  dodedecenyl CoA (ECOAH37)
   S 3 hydroxy 6Z dodedecenyl CoA <-> Trans cis dodedec 2 6 dienoyl CoA + H2O  (cytosol)
   Genes: k141_87_22

12. 3 hydroxyacyl CoA dehydratase  3 hydroxy  4Z  decenyl CoA (ECOAH38)
   3 Hydroxy 4Z decenoyl CoA <-> 2 trans 4 cis decadienoyl CoA + H2O  (cytosol)
   Genes: k141_87_22

13. Linoleoyl-CoA hydrolase (18:2(9Z,12Z)) (FACOAE1829Z12Z), EC 3.1.2.2
   H2O + Linoleic coenzyme A -> CoA + H+ + Linoleic acid (all cis C18:2) n-6  (cytosol)

14. Fatty acid  CoA ligase  tetradecenoate (FACOAL141), EC 6.2.1.3
   ATP + CoA + Tetradecenoate (n-C14:1) -> AMP + Diphosphate + Tetradecenoyl-CoA (n-C14:1CoA)  (cytosol)
   Genes: k141_17_283 or k141_78_148 or k141_94_23 or k141_94_53

15. Fatty acid CoA ligase  octadecenoate transport via vectoral Co A coupling (FACOAL181d11tpp)
   ATP [cytosol] + CoA [cytosol] + H+ [periplasm] + Vaccenic acid [periplasm] -> AMP [cytosol] + H+ [cytosol] + Diphosphate [cytosol] + Vaccenyl coenzyme A [cytosol]
   Genes: k141_3_9 or k141_94_23

16. Palmitoyl Coenzyme A Hydrolase (HMR_0260)
   H2O + Vaccenyl coenzyme A -> CoA + H+ + Vaccenic acid  (cytosol)

17. Fatty acid  CoA ligase  hexanoate (FACOAL60i)
   ATP + CoA + Hexanoate (n-C6:0) -> AMP + Hexanoyl-CoA (n-C6:0CoA) + Diphosphate  (cytosol)
   Genes: k141_94_23

18. Fatty acid  CoA ligase  heptanoate transport via vectoral Co A coupling (FACOAL70t2pp)
   ATP [cytosol] + CoA [cytosol] + H+ [periplasm] + Heptanoate [periplasm] -> AMP [cytosol] + H+ [cytosol] + Heptanoyl-COA [cytosol] + Diphosphate [cytosol]
   Genes: k141_3_9 or k141_94_23

19. Acyl CoA dehydrogenase  heptanoyl CoA (ACOAD10f)
   FAD + Heptanoyl-COA + 2 H+ <-> FADH2 + Hep 2 enoyl CoA  (cytosol)

20. 3 hydroxyacyl CoA dehydratase  3 hydroxyheptanoyl CoA (ECOAH14)
   H2O + Hep 2 enoyl CoA <-> 3 Hydroxyheptanoyl CoA  (cytosol)
   Genes: k141_87_22

21. 3 hydroxyacyl CoA dehydrogenase   3 oxoheptaryl CoA (HACD10i)
   3 Hydroxyheptanoyl CoA + NAD+ -> 3 oxoheptanoyl CoA + H+ + NADH  (cytosol)
   Genes: k141_24_67

22. Acetyl CoA C acyltransferase  3 oxoheptaryl CoA (KAT10)
   3 oxoheptanoyl CoA + CoA -> Acetyl-CoA + Pentanoyl-CoA  (cytosol)

23. Fatty acid synthase  n C80   lumped reaction (FAS80_L), EC 2.3.1.85
   Acetyl-CoA + 8 H+ + 3 Malonyl CoA + 6 NADPH -> 3 CO2 + 4 CoA + 2 H2O + 6 NADP+ + Octanoate (n-C8:0)  (cytosol)
   Genes: k141_3_26

24. Fatty acid synthase  n C100 (FAS100), EC 2.3.1.85
   3 H+ + Malonyl CoA + 2 NADPH + Octanoate (n-C8:0) -> CO2 + CoA + Decanoate (n-C10:0) + H2O + 2 NADP+  (cytosol)
   Genes: k141_3_26

25. Fatty acid synthase  n C120 (FAS120), EC 2.3.1.85
   Decanoate (n-C10:0) + 3 H+ + Malonyl CoA + 2 NADPH -> CO2 + CoA + Dodecanoate (n-C12:0) + H2O + 2 NADP+  (cytosol)
   Genes: k141_3_26

26. Fatty acid synthase  n C140 (FAS140), EC 2.3.1.85
   Dodecanoate (n-C12:0) + 3 H+ + Malonyl CoA + 2 NADPH -> CO2 + CoA + H2O + 2 NADP+ + Tetradecanoate (n-C14:0)  (cytosol)
   Genes: k141_17_3 or k141_3_26

27. Fatty acid synthase  n C160 (FAS160), EC 2.3.1.85
   3 H+ + Malonyl CoA + 2 NADPH + Tetradecanoate (n-C14:0) -> CO2 + CoA + H2O + Hexadecanoate (n-C16:0) + 2 NADP+  (cytosol)
   Genes: k141_3_26

28. Fatty acid synthase  n C180 (FAS180), EC 2.3.1.85
   3 H+ + Hexadecanoate (n-C16:0) + Malonyl CoA + 2 NADPH -> CO2 + CoA + H2O + 2 NADP+ + Octadecanoate (n-C18:0)  (cytosol)
   Genes: k141_3_26

29. Fatty acid oxidation (octadecanoate) (FAO3)
   ATP + 9 CoA + 8 FAD + 8 H2O + 8 NAD+ + Octadecanoate (n-C18:0) -> 9 Acetyl-CoA + AMP + 8 FADH2 + 8 H+ + 8 NADH + Diphosphate  (cytosol)

30. Fatty acid synthase  n C181 (FAS181)
   4 H+ + Hexadecanoate (n-C16:0) + Malonyl CoA + 3 NADPH + O2 -> CO2 + CoA + 3 H2O + 3 NADP+ + Octadecenoate (n-C18:1)  (cytosol)
   Genes: k141_3_26

31. Fatty acid synthase  n C161 (FAS161)
   4 H+ + Malonyl CoA + 3 NADPH + O2 + Tetradecanoate (n-C14:0) -> CO2 + CoA + 3 H2O + Hexadecenoate (n-C16:1) + 3 NADP+  (cytosol)
   Genes: k141_3_26

32. Long-Chain-Fatty-Acid Coenzyme A Ligase (HMR_0188)
   ATP + CoA + Dodecanoate (n-C12:0) -> AMP + Dodecanoyl-CoA (n-C12:0CoA) + Diphosphate  (cytosol)
   Genes: k141_17_283 or k141_78_148 or k141_94_23 or k141_94_53

33. Fatty acid CoA thioesterase  pentanoate (FACOAE50)
   H2O + Pentanoyl-CoA -> CoA + H+ + Pentanoate  (cytosol)

34. Fatty acid  CoA ligase  pentanoate (FACOAL50i)
   ATP + CoA + Pentanoate -> AMP + Diphosphate + Pentanoyl-CoA  (cytosol)
   Genes: k141_94_23

35. Fatty acid CoA thioesterase  heptanoate (FACOAE70)
   H2O + Heptanoyl-COA -> CoA + H+ + Heptanoate  (cytosol)

36. Acyl-CoA synthetase (7:0) (FACOAL_70_c)
   ATP + CoA + Heptanoate -> AMP + Heptanoyl-COA + Diphosphate  (cytosol)
   Genes: k141_78_148 or k141_94_23

37. Fatty acid  CoA ligase  Phenyl decanoate transport via vectoral Co A coupling (FACOALP100t2pp)
   ATP [cytosol] + CoA [cytosol] + H+ [periplasm] + 10 Phenyldecanoic acid [periplasm] -> AMP [cytosol] + H+ [cytosol] + Phenyl Decanoyl CoA Phe C100CoA [cytosol] + Diphosphate [cytosol]
   Genes: k141_3_9 or k141_94_23

38. Acyl CoA dehydrogenase  Phenyldecanoyl CoA (ACOAD12f)
   FAD + Phenyl Decanoyl CoA Phe C100CoA + 2 H+ <-> FADH2 + Phenyl deca 2 enoyl CoA  (cytosol)
   Genes: k141_18_56

39. Fatty acid  CoA ligase  Phenyl pentanoate transport via vectoral Co A coupling (FACOALP50t2pp)
   ATP [cytosol] + CoA [cytosol] + H+ [periplasm] + 5 phenylvaleric acid [periplasm] -> AMP [cytosol] + H+ [cytosol] + Diphosphate [cytosol] + Phenyl Pentanoyl CoA Phe C50CoA [cytosol]
   Genes: k141_3_9 or k141_94_23

40. Acyl CoA dehydrogenase  Phenylpentanoyl CoA (ACOAD17f)
   FAD + Phenyl Pentanoyl CoA Phe C50CoA + 2 H+ <-> FADH2 + Phenyl pent 2 enoyl CoA  (cytosol)
   Genes: k141_18_56

41. Fatty acid  CoA ligase  Phenyl hexanoate transport via vectoral Co A coupling (FACOALP60t2pp)
   ATP [cytosol] + CoA [cytosol] + H+ [periplasm] + 6 Phenylhexanoic acid [periplasm] -> AMP [cytosol] + H+ [cytosol] + Phenyl Hexanoyl CoA Phe C160CoA [cytosol] + Diphosphate [cytosol]
   Genes: k141_3_9 or k141_94_23

42. Acyl CoA dehydrogenase  Phenylhexanoyl CoA (ACOAD16f)
   FAD + Phenyl Hexanoyl CoA Phe C160CoA + 2 H+ <-> FADH2 + Phenyl hexa 2 enoyl CoA  (cytosol)
   Genes: k141_18_56

43. Fatty acid  CoA ligase  Phenyl heptanoate transport via vectoral Co A coupling (FACOALP70t2pp)
   ATP [cytosol] + CoA [cytosol] + H+ [periplasm] + 7 Phenylheptanoic acid [periplasm] -> AMP [cytosol] + H+ [cytosol] + Phenyl Heptanoyl CoA Phe C70CoA [cytosol] + Diphosphate [cytosol]
   Genes: k141_3_9 or k141_94_23

44. Acyl CoA dehydrogenase  Phenylheptanoyl CoA (ACOAD15f)
   FAD + Phenyl Heptanoyl CoA Phe C70CoA + 2 H+ <-> FADH2 + Phenyl hepta 2 enoyl CoA  (cytosol)
   Genes: k141_18_56

45. Fatty acid  CoA ligase  Phenyl octanoate transport via vectoral Co A coupling (FACOALP80t2pp)
   ATP [cytosol] + CoA [cytosol] + H+ [periplasm] + 8 Phenyloctanoic acid [periplasm] -> AMP [cytosol] + H+ [cytosol] + Phenyl Octanoyl CoA Phe C80CoA [cytosol] + Diphosphate [cytosol]
   Genes: k141_3_9 or k141_94_23

46. Acyl CoA dehydrogenase  Phenyloctanoyl CoA (ACOAD14f)
   FAD + Phenyl Octanoyl CoA Phe C80CoA + 2 H+ <-> FADH2 + Phenyl octa 2 enoyl CoA  (cytosol)
   Genes: k141_18_56

47. Fatty acid  CoA ligase  Phenyl nonanoate transport via vectoral Co A coupling (FACOALP90t2pp)
   ATP [cytosol] + CoA [cytosol] + H+ [periplasm] + 9 Phenylnonanoic acid [periplasm] -> AMP [cytosol] + H+ [cytosol] + Phenyl nonanoyl CoA Phe C90CoA [cytosol] + Diphosphate [cytosol]
   Genes: k141_3_9 or k141_94_23

48. Acyl CoA dehydrogenase  Phenylnonanoyl CoA (ACOAD13f)
   FAD + Phenyl nonanoyl CoA Phe C90CoA + 2 H+ <-> FADH2 + Phenyl nona 2 enoyl CoA  (cytosol)
   Genes: k141_18_56

49. 3 hydroxyacyl CoA dehydrogenase  3 oxo  11Z  octadecenyl CoA (HACD20i)
   3 hydroxy 11Z octadecenyl CoA + NAD+ -> 3 oxo 11Z octadecenyl CoA + H+ + NADH  (cytosol)
   Genes: k141_24_67

50. Acetyl CoA C acyltransferase  cis hexadec 9 enoyl CoA (KAT20)
   3 oxo 11Z octadecenyl CoA + CoA -> Acetyl-CoA + Hexadecenoyl-CoA (n-C16:1CoA)  (cytosol)

51. 3 hydroxyacyl CoA dehydrogenase  3 oxo  7Z  tetradecenyl CoA (HACD22i)
   S 3 hydroxy 7Z tetradecenyl CoA + NAD+ -> 3 oxo 7Z tetradecenyl CoA + H+ + NADH  (cytosol)
   Genes: k141_24_67

52. 3 hydroxyacyl CoA dehydrogenase  3 oxo  5Z  dodedecenyl CoA (HACD23i)
   S 3 hydroxy 5Z dodedecenyl CoA + NAD+ -> 3 oxo 5Z dodedecenyl CoA + H+ + NADH  (cytosol)
   Genes: k141_24_67

53. 3 hydroxyacyl CoA dehydrogenase  3 oxo  5Z  tetradecenyl CoA (HACD26i)
   3-hydroxy-(5Z)-dodecenoyl-CoA + NAD+ -> 3 oxo 5Z tetradecenyl CoA + H+ + NADH  (cytosol)
   Genes: k141_24_67

54. 3 hydroxyacyl CoA dehydrogenase  3 oxo  5Z 8Z  tetradec dienyl CoA (HACD31i)
   S 3 hydroxy 5Z 8Z tetradecedienyl CoA + NAD+ -> 3 oxo 5Z 8Z tetradec dienyl CoA + H+ + NADH  (cytosol)
   Genes: k141_24_67

55. 3 hydroxyacyl CoA dehydrogenase  3 oxo  6Z  dodedecenyl CoA (HACD32i)
   S 3 hydroxy 6Z dodedecenyl CoA + NAD+ -> 3 oxo 6Z dodedecenyl CoA + H+ + NADH  (cytosol)
   Genes: k141_24_67

56. 3 hydroxyacyl CoA dehydrogenase  3 oxo  4Z  decenyl CoA (HACD33i)
   3 Hydroxy 4Z decenoyl CoA + NAD+ -> 3 oxo 4Z decenoyl CoA + H+ + NADH  (cytosol)
   Genes: k141_24_67

57. Malonyl-CoA Decarboxylase cytoplasmic (MCD), EC 4.1.1.9
   H+ + Malonyl CoA -> Acetyl-CoA + CO2  (cytosol)
   Genes: k141_103_27 and k141_28_60

58. Fatty acid CoA thioesterase  nonanoate (FACOAE90)
   H2O + Nonanoyl CoA -> CoA + H+ + Nonanoate  (cytosol)

59. Fatty acid  CoA ligase  nonanoic acid (FACOAL90i)
   ATP + CoA + Nonanoate -> AMP + Nonanoyl CoA + Diphosphate  (cytosol)
   Genes: k141_94_23

Genes: k141_18_56, k141_87_22, k141_17_283, k141_78_148, k141_94_23, k141_94_53, k141_3_9, k141_3_26, k141_17_3, k141_24_67, k141_103_27, k141_28_60